One subsystem of Diaphorobacter-nitroreducens (paromita98/RECONSTRUCTION-OF-GENOME-SCALE-METABOLIC-MODEL), a genome-scale metabolic model of Diaphorobacter nitroreducens: 23 reactions and 16 genes.

1. (S)-malate:NAD+ oxidoreductase, EC 1.1.1.37
   NAD + L-Malate ⇌ H+ + NADH + Oxaloacetate  (cytosol)
   Genes: NZ_CP016278_1_504372_505355

2. acetyl-CoA:oxaloacetate C-acetyltransferase (thioester-hydrolysing), EC 2.3.3.3, 2.3.3.16, 2.3.3.1, 4.1.3.7
   H2O + Acetyl-CoA + Oxaloacetate → H+ + CoA + Citrate  (cytosol)
   Genes: NZ_CP016278_1_615474_614311

3. citrate hydroxymutase, EC 4.2.1.3, 4.2.1.4
   Citrate ⇌ Isocitrate  (cytosol)
   Genes: NZ_CP016278_1_2074512_2071657 or NZ_CP016278_1_507949_510531 or NZ_CP016278_1_614195_611562

4. Isocitrate:NAD+ oxidoreductase (decarboxylating), EC 1.1.1.87, 1.1.1.286
   NAD + Isocitrate → CO2 + NADH + 2-Oxoglutarate  (cytosol)
   Genes: NZ_CP016278_1_191633_190542 or NZ_CP016278_1_432161_431091

5. isocitrate hydro-lyase (cis-aconitate-forming), EC 4.2.1.3, 4.2.1.4
   Isocitrate ⇌ H2O + cis-Aconitate  (cytosol)
   Genes: NZ_CP016278_1_2074512_2071657 or NZ_CP016278_1_507949_510531 or NZ_CP016278_1_614195_611562

6. citrate hydro-lyase (cis-aconitate-forming), EC 4.2.1.3, 4.2.1.4
   Citrate ⇌ H2O + cis-Aconitate  (cytosol)
   Genes: NZ_CP016278_1_2074512_2071657 or NZ_CP016278_1_507949_510531 or NZ_CP016278_1_614195_611562

7. isocitrate hydro-lyase (cis-aconitate-forming), EC 4.2.1.3, 4.2.1.4
   D-threo-Isocitric acid ⇌ H2O + cis-Aconitate  (cytosol)
   Genes: NZ_CP016278_1_2074512_2071657 or NZ_CP016278_1_507949_510531 or NZ_CP016278_1_614195_611562

8. isocitrate hydro-lyase (cis-aconitate-forming), EC 4.2.1.3, 4.2.1.4
   D-erythro-Isocitric acid ⇌ H2O + cis-Aconitate  (cytosol)
   Genes: NZ_CP016278_1_2074512_2071657 or NZ_CP016278_1_507949_510531 or NZ_CP016278_1_614195_611562

9. citrate hydroxymutase, EC 4.2.1.3, 4.2.1.4
   Citrate ⇌ D-threo-Isocitric acid  (cytosol)
   Genes: NZ_CP016278_1_2074512_2071657 or NZ_CP016278_1_507949_510531 or NZ_CP016278_1_614195_611562

10. citrate hydroxymutase, EC 4.2.1.3, 4.2.1.4
   Citrate ⇌ D-erythro-Isocitric acid  (cytosol)
   Genes: NZ_CP016278_1_2074512_2071657 or NZ_CP016278_1_507949_510531 or NZ_CP016278_1_614195_611562

11. (S)-malate hydro-lyase (fumarate-forming), EC 4.2.1.2
   L-Malate ⇌ H2O + Fumarate  (cytosol)
   Genes: NZ_CP016278_1_1583254_1581875 or NZ_CP016278_1_2167897_2166521

12. fumarate reductase, EC 1.3.5.1
   Fumarate + Menaquinol 8 → Succinate + Menaquinone 8  (cytosol)
   Genes: NZ_CP016278_1_500539_499844

13. Succinate:CoA ligase (ADP-forming), EC 6.2.1.5
   ATP + CoA + Succinate ⇌ Phosphate + ADP + Succinyl-CoA  (cytosol)
   Genes: (NZ_CP016278_1_3365944_3367101 or NZ_CP016278_1_3933684_3934316) and (NZ_CP016278_1_3367124_3368014 or NZ_CP016278_1_3932949_3934283)

14. Succinate:CoA ligase (GDP-forming), EC 6.2.1.4
   CoA + GTP + Succinate → Phosphate + GDP + Succinyl-CoA  (cytosol)
   Genes: NZ_CP016278_1_3365944_3367101 and NZ_CP016278_1_3367130_3368014

15. Succinate:CoA ligase (IDP-forming), EC 6.2.1.4
   CoA + Succinate + ITP → Phosphate + Succinyl-CoA + IDP  (cytosol)
   Genes: NZ_CP016278_1_3365944_3367101 and NZ_CP016278_1_3367130_3368014

16. Itaconate:CoA ligase (IDP-forming), EC 6.2.1.4
   H+ + CoA + ITP + Itaconate ⇌ Phosphate + IDP + Itaconyl-CoA  (cytosol)
   Genes: NZ_CP016278_1_3365944_3367101 and NZ_CP016278_1_3367130_3368014

17. Itaconate:CoA ligase (ADP-forming), EC 6.2.1.5
   H+ + ATP + CoA + Itaconate ⇌ Phosphate + ADP + Itaconyl-CoA  (cytosol)
   Genes: (NZ_CP016278_1_3365944_3367101 or NZ_CP016278_1_3933684_3934316) and (NZ_CP016278_1_3367124_3368014 or NZ_CP016278_1_3932949_3934283)

18. Itaconate:CoA ligase (GDP-forming), EC 6.2.1.4
   H+ + CoA + GTP + Itaconate ⇌ Phosphate + GDP + Itaconyl-CoA  (cytosol)
   Genes: NZ_CP016278_1_3365944_3367101 and NZ_CP016278_1_3367130_3368014

19. fumarate reductase complex (i.e. FRD, involved in anaerobic respiration, repressed in aerobic respiration), EC 1.3.5.1
   Succinate + Ubiquinone-8 → Fumarate + Ubiquinol-8  (cytosol)
   Genes: NZ_CP016278_1_500539_499844 or NZ_CP016278_1_502375_500573

20. fumarate reductase, EC 1.3.5.1
   Fumarate + 2-Demethylmenaquinol 8 → Succinate + 2-Demethylmenaquinone 8  (cytosol)
   Genes: NZ_CP016278_1_500539_499844

21. Succinic dehydrogenase, EC 1.3.5.1
   Succinate + Ubiquinone-6 → Fumarate + Ubiquinol-6  (cytosol)
   Genes: NZ_CP016278_1_500539_499844 or NZ_CP016278_1_502375_500573

22. succinate dehydrogenase (menaquinol 7:0 proton), EC 1.3.5.1
   Fumarate [cytosol] + mql7 [extracellular space] ⇌ Succinate [cytosol] + Menaquinone 7 [extracellular space]
   Genes: NZ_CP016278_1_500539_499844

23. succinate dehydrogenase (methylmenaquinol 7: 0proton), EC 1.3.5.1
   Fumarate [cytosol] + methymenaquinol 7 [extracellular space] → Succinate [cytosol] + methylmenaquinone 7 [extracellular space]
   Genes: NZ_CP016278_1_500539_499844

Subsystem: TCA cycle III (animals)